A KEGG organism pathway
Organism: Mycobacterium intracellulare subsp. chimaera (Prokaryotes > Bacteria > Actinomycetota > Mycobacterium)
Genes are placed on KEGG's reference pathway by orthology. The organism may not use every step.

Interactions and regulation (reference wiring, genes placed by orthology):
  AN480_21795 [sapM] inhibits 1-Phosphatidyl-1D-myo-inositol 3-phosphate by dephosphorylation.

Genes:
  AN480_01065: (2Fe-2S)-binding protein [K14952]
  AN480_02925: hypothetical protein [K14953]
  AN480_01355: hypothetical protein [K14953]
  AN480_16865: hypothetical protein [K14954]
  AN480_09480: phosphate ABC transporter substrate-binding protein PstS [K02040]
  AN480_05770: phosphate ABC transporter substrate-binding protein PstS [K02040]
  AN480_05775: phosphate ABC transporter substrate-binding protein PstS [K02040]
  AN480_03330: phosphate ABC transporter substrate-binding protein PstS [K02040]
  AN480_21515: phosphate ABC transporter substrate-binding protein PstS [K02040]
  AN480_21525: phosphate ABC transporter substrate-binding protein PstS [K02040]
  AN480_21530: phosphate ABC transporter substrate-binding protein PstS [K02040]
  AN480_24515: molecular chaperone DnaK [K04043]
  AN480_22245: chaperonin GroL [K04077; EC 5.6.1.7]
  AN480_24010: chaperonin GroL [K04077; EC 5.6.1.7]
  AN480_24805: type VII secretion protein EsxH [K14956]
  AN480_06480: type VII secretion protein EsxI [K14956]
  AN480_22355: type VII secretion protein EsxT [K14956]
  AN480_22360: type VII secretion protein EsxU [K14956]
  AN480_00845: secretion protein [K14956]
  AN480_00840: type VII secretion protein EsxD [K14956]
  AN480_23680: secretion protein [K14956]
  AN480_09445: peptidase M22 [K14956]
  AN480_24810: type VII secretion protein EsxS [K14956]
  AN480_14430: type VII secretion protein EsxI [K14956]
  AN480_06485: peptidase M22 [K14956]
  AN480_23685: secretion protein [K14956]
  AN480_09450: type VII secretion protein EsxI [K14956]
  AN480_14435: peptidase M22 [K14956]
  AN480_21795: acid phosphatase [K21302; EC 3.1.3.64]
  AN480_24295: serine/threonine protein kinase [K14949; EC 2.7.11.1]

This pathway is Tuberculosis - Mycobacterium intracellulare subsp. chimaera.
KEGG pathway mchi05152
Class: Human Diseases > Infectious disease: bacterial
